AGORA2 Helicobacter pylori UM045: Purine synthesis
Organism: Helicobacter pylori UM045
11 reactions and 7 genes.
Reactions are grouped by the subsystem they have in other AGORA2 strains.

1. adenylsuccinate lyase (ADSL1r), EC 4.3.2.2
   N6-(1,2-Dicarboxyethyl)-AMP ⇌ AMP + Fumarate  (cytoplasm)
   Genes: WP_024118462.1 or H268_RS0106785 or H268_RS0106785 or WP_024118462.1

2. adenylosuccinate lyase (ADSL2r), EC 4.3.2.2
   (S)-2-[5-Amino-1-(5-phospho-D-ribosyl)imidazole-4-carboxamido]succinate ⇌ 5-Amino-1-(5-Phospho-D-ribosyl)imidazole-4-carboxamide + Fumarate  (cytoplasm)
   Genes: WP_024118462.1 or H268_RS0106785 or H268_RS0106785 or WP_024118462.1

3. Phosphoribosylaminoimidazolecarboxamide Formyltransferase (AICART), EC 2.1.2.3
   10-Formyltetrahydrofolate + 5-Amino-1-(5-Phospho-D-ribosyl)imidazole-4-carboxamide ⇌ 5-Formamido-1-(5-phospho-D-ribosyl)imidazole-4-carboxamide + 5,6,7,8-Tetrahydrofolate  (cytoplasm)

4. IMP Cyclohydrolase (IMPC), EC 2.1.2.3, 3.5.4.10
   Water + IMP ⇌ 5-Formamido-1-(5-phospho-D-ribosyl)imidazole-4-carboxamide  (cytoplasm)

5. Glutamine Phosphoribosyldiphosphate Amidotransferase (GLUPRT), EC 2.4.2.14
   L-glutamine + Water + 5-Phospho-alpha-D-ribose 1-diphosphate → L-glutamate + Diphosphate + 5-Phospho-beta-D-ribosylamine  (cytoplasm)
   Genes: WP_024118154.1 or WP_024118624.1 or H268_RS0107905

6. phosphoribosylglycinamide synthetase (PRAGS), EC 6.3.4.13
   ATP + Glycine + 5-Phospho-beta-D-ribosylamine → ADP + N1-(5-Phospho-D-ribosyl)glycinamide + proton + hydrogenphosphate  (cytoplasm)
   Genes: 1287065.3.1155.peg

7. phosphoribosylglycinamide formyltransferase, irreversible (GARFTi), EC 2.1.2.2
   10-Formyltetrahydrofolate + N1-(5-Phospho-D-ribosyl)glycinamide → N2-Formyl-N1-(5-phospho-D-ribosyl)glycinamide + proton + 5,6,7,8-Tetrahydrofolate  (cytoplasm)

8. Phosphoribosylformylglycinamidine Synthase (PRFGS), EC 6.3.5.3
   ATP + N2-Formyl-N1-(5-phospho-D-ribosyl)glycinamide + L-glutamine + Water → ADP + 2-(Formamido)-N1-(5-phospho-D-ribosyl)acetamidine + L-glutamate + proton + hydrogenphosphate  (cytoplasm)

9. phosphoribosylaminoimidazole synthase (PRAIS), EC 6.3.3.1
   ATP + 2-(Formamido)-N1-(5-phospho-D-ribosyl)acetamidine → ADP + 5-amino-1-(5-phospho-D-ribosyl)imidazole + 2 proton + hydrogenphosphate  (cytoplasm)
   Genes: 1287065.3.1319_11.peg

10. Phosphoribosylaminoimidazole carboxylase (AIRC4), EC 4.1.1.21
   5-amino-1-(5-phospho-D-ribosyl)imidazole + ATP + Bicarbonate → 5-amino-1-(5-phospho-D-ribosyl)imidazole-4-carboxylate + ADP + proton + hydrogenphosphate  (cytoplasm)

11. phosphoribosylaminoimidazolesuccinocarboxamide synthase (PRASCSi), EC 6.3.2.6
   5-amino-1-(5-phospho-D-ribosyl)imidazole-4-carboxylate + L-aspartate + ATP → (S)-2-[5-Amino-1-(5-phospho-D-ribosyl)imidazole-4-carboxamido]succinate + ADP + proton + hydrogenphosphate  (cytoplasm)

Genes: WP_024118462.1, H268_RS0106785, WP_024118154.1, WP_024118624.1, H268_RS0107905, 1287065.3.1155.peg, 1287065.3.1319_11.peg